AGORA 1.03 Cellulosimicrobium cellulans J36: Thiamine metabolism
Organism: Cellulosimicrobium cellulans J36
8 reactions and 10 genes.

- Glycine + O2 => Hydrogen peroxide + Iminoglycine in the cytosol. Glycine oxidase, encoded by g.216424.CDS.1666.
- Glycine + H2O + O2 => glyoxylate + Hydrogen peroxide + Ammonium in the cytosol. GLYO1, encoded by g.216424.CDS.1666.
- 4-Amino-2-methyl-5-phosphomethylpyrimidine + ATP => 2-Methyl-4-amino-5-hydroxymethylpyrimidine diphosphate + ADP in the cytosol. phosphomethylpyrimidine kinase (EC 2.7.4.7), encoded by g.216424.CDS.962 or g.216424.CDS.2727.
- 2-Methyl-4-amino-5-hydroxymethylpyrimidine diphosphate + 4-Methyl-5-(2-phosphoethyl)-thiazole + H+ => Diphosphate + Thiamin monophosphate in the cytosol. thiamine-phosphate diphosphorylase (EC 2.5.1.3), encoded by g.216424.CDS.1778.
- ATP + Thiamin monophosphate => ADP + Thiamine diphosphate in the cytosol. thiamine-phosphate kinase (EC 2.7.4.16), encoded by g.216424.CDS.1033.
- ATP + L-cysteine + 1-deoxy-D-xylulose 5-phosphate + L-tyrosine => 4-Hydroxy-benzyl alcohol + 4-Methyl-5-(2-phosphoethyl)-thiazole + L-alanine + AMP + CO2 + H2O + H+ + Diphosphate in the cytosol. thiazole phosphate synthesis, encoded by g.216424.CDS.1658 and unknown gene and g.216424.CDS.2802 and unknown genes and g.216424.CDS.1048.
- ATP + Thiamin => AMP + H+ + Thiamine diphosphate in the cytosol. Thiamin Pyrophosphokinase (Ec 2.7.6.2), encoded by unknown gene.
- H2O + Thiamin => 4-Amino-5-hydroxymethyl-2-methylpyrimidine + 4-Methyl-5-(2-hydroxyethyl)-thiazole + H+ in the cytosol. thiaminase (EC 3.5.99.2), encoded by g.216424.CDS.2547 or g.216424.CDS.3154.